AGORA2 Escherichia coli MS 187 1: Glutathione metabolism
Organism: Escherichia coli MS 187 1
11 reactions and 22 genes.

reaction | equation | compartment | EC | gene rule | PMID
AMPTASECG: Alanyl Aminopeptidase (Cys-Gly) | L-cysteinylglycine + H2O => L-cysteine + Glycine | cytosol | 3.4.11.1, 3.4.11.2, 3.4.11.23, 3.4.13.-, 3.4.13.18 | HMPREF9550_RS01250 or HMPREF9550_RS18010 or HMPREF9550_RS16045 or HMPREF9550_RS11465 or HMPREF9550_RS11950 or HMPREF9550_RS12640 or (HMPREF9550_RS09285 or WP_000133580.1) or (HMPREF9550_RS12640 or HMPREF9550_RS14925) | -
GLUCYS: Gamma-Glutamylcysteine Synthetase | ATP + L-cysteine + L-glutamate => ADP + gamma-L-Glutamyl-L-cysteine + H+ + phosphate | cytosol | 6.3.2.2 | WP_000611804.1 or HMPREF9550_RS07725 or WP_001130654.1 | -
GTHS: Glutathione Synthetase | ATP + gamma-L-Glutamyl-L-cysteine + Glycine => ADP + Reduced glutathione + H+ + phosphate | cytosol | 6.3.2.3 | HMPREF9550_RS17920 | -
GOR: Glutathione: 15-HPETE oxidoreductase | 15(S)-HPETE(1-) + 2 Reduced glutathione <=> Oxidized glutathione + H2O + (15S)-15-Hydroxy-5,8,11-cis-13-trans-eicosatetraenoate | cytosol | - | WP_001154168.1 or HMPREF9550_RS06615 | -
GTHRD: glutathione disulfide reductase | 2 Reduced glutathione + NADP+ <=> Oxidized glutathione + H+ + NADPH | cytosol | 1.8.1.7 | HMPREF9550_RS11105 or WP_000160808.1 | -
GTHP: Glutathione Peroxidase | 2 Reduced glutathione + Hydrogen peroxide => Oxidized glutathione + 2 H2O | cytosol | 1.11.1.9 | (HMPREF9550_RS06615 or WP_001154168.1) or (WP_001154168.1 or HMPREF9550_RS06615) | -
OPAHir: 5-Oxoproline Amidohydrolase (ATP-Hydrolysing) (Ir) | 5-oxoprolinate + ATP + 2 H2O => ADP + L-glutamate + H+ + phosphate | cytosol | 3.5.2.9 | WP_000105566.1 or HMPREF9550_RS17870 | -
5GLUP5T1: (5-Glutamyl)-peptide:amino-acid 5-glutamyltransferase | L-3-Cyanoalanine + L-glutamate + H+ <=> gamma-Glutamyl-beta-cyanoalanine + H2O | cytosol | 2.3.2.2 | WP_000595071.1 or HMPREF9550_RS05775 | -
5GLUP5T2: (5-Glutamyl)-peptide:amino-acid 5-glutamyltransferase | L-3-Cyanoalanine + L-glutamate + 2 H+ => gamma-Glutamyl-3-aminopropiononitrile + CO2 + H2O | cytosol | 2.3.2.2 | WP_000595071.1 or HMPREF9550_RS05775 | -
GGTA: Gamma-glutamyltransferase | L-cysteinylglycine + L-glutamate => Reduced glutathione + H2O | cytosol | 2.3.2.2 | WP_000595071.1 or HMPREF9550_RS05775 | -
TPTHOR: trypanothione:hydroperoxide oxidoreductase | N1,N8-Bis(glutathionyl)spermidine + Hydroperoxide <=> H2O + ROH + Trypanothione disulfide | cytosol | - | WP_001068682.1 | -